Organism: Bos taurus
Category: Metabolic
Propagated by homology from PW039508

Reactions among these elements:
1. Dihydroxyacetone phosphate + NADH => Glycerol 3-phosphate + NAD; catalysed by Glycerol-3-phosphate dehydrogenase [NAD(+)], cytoplasmic (GPD1)
2. Anteisoheneicosanoyl-CoA + Glycerol 3-phosphate => Coenzyme A + LysoPA(a-21:0/0:0); catalysed by Glycerol-3-phosphate acyltransferase (GNPAT)
3. LysoPA(a-21:0/0:0) + Isononadecanoyl-CoA => Coenzyme A + PA(a-21:0/i-19:0); catalysed by 1-Acyl-sn-glycerol-3-phosphate acyltransferase (AGPAT1)
4. PA(a-21:0/i-19:0) + Water => DG(a-21:0/i-19:0/0:0) + Phosphate; catalysed by Phosphatidate phosphatase
5. DG(a-21:0/i-19:0/0:0) + Anteisopentadecanoyl-CoA => TG(a-21:0/i-19:0/a-15:0) + Coenzyme A; catalysed by Diacylglycerol O-acyltransferase

Proteins:
Glycerol-3-phosphate dehydrogenase [NAD(+)], cytoplasmic (GPD1, Q5EA88)

Metabolites:
Anteisoheneicosanoyl-CoA; Anteisopentadecanoyl-CoA; Coenzyme A; DG(a-21:0/i-19:0/0:0); Dihydroxyacetone phosphate; Glycerol 3-phosphate; Hydrogen Ion; Isononadecanoyl-CoA; LysoPA(a-21:0/0:0); NAD; NADH; PA(a-21:0/i-19:0); Phosphate; TG(a-21:0/i-19:0/a-15:0); Water

Summary:
A triglyceride (TG, triacylglycerol, TAG, or triacylglyceride) is an ester derived from glycerol and three fatty acids. Triglycerides are the main constituents of body fat in humans and other animals, as well as vegetable fat. They are also present in the blood to enable the bidirectional transference of adipose fat and blood glucose from the liver, and are a major component of human skin oils. (Wikipedia) De novo biosynthesis of triglycerides is also known as the phosphatidic acid pathway, and it is mainly associated with the liver and adipose tissue. All membrane-localized enzymes are coloured dark green in the image. First, dihydroxyacetone phosphate (or glycerone phosphate) from glycolysis is used by the cytosolic enzyme glycerol-3-phosphate dehydrogenase [NAD(+)] to synthesize sn-glycerol 3-phosphate. Second, the mitochondrial outer membrane enzyme glycerol-3-phosphate acyltransferase esterifies an acyl-group to the sn-1 position of sn-glycerol 3-phosphate to form 1-acyl-sn-glycerol 3-phosphate (lysophosphatidic acid or LPA). The next three steps are localized to the endoplasmic reticulum membrane. The enzyme 1-acyl-sn-glycerol-3-phosphate acyltransferase converts LPA into phosphatidic acid (1,2-diacyl-sn-glycerol 3-phosphate) by esterifying an acyl-group to the sn-2 position of the glycerol backbone. Next, magnesium-dependent phosphatidate phosphatase catalyzes the conversion of phosphatidic acid into diacylglycerol. Last, the enzyme diacylglycerol O-acyltransferase synthesizes triacylglycerol from diacylglycerol and a fatty acyl-CoA.

Pathway: De Novo Triacylglycerol Biosynthesis TG(a-21:0/i-19:0/a-15:0) (PW164568)